Path2Models BMID000000140565: Lysine biosynthesis
Organism: Yersinia enterocolitica subsp. palearctica serotype O:9 / biotype 3 (strain 105.5R(r))
15 reactions and 14 genes.
The model assigns no subsystems; reactions are grouped by the KEGG pathway of their KEGG reaction, so a group may be only a fragment of its pathway. Arrows are two-way because the pipeline did not curate directions.

1. ATP:L-aspartate 4-phosphotransferase (MNXR861_i), EC 2.7.2.4
   ATP + L-aspartate(1-) <-> 4-phosphonato-L-aspartic acid(2-) + ADP  (intracellular)
   Genes: YE105_C0114 or YE105_C0607 or YE105_C3589
   KEGG R00480

2. L-Aspartate-4-semialdehyde:NADP+ oxidoreductase (phosphorylating) (MNXR832_i), EC 1.2.1.11
   H(+) + 4-phosphonato-L-aspartic acid(2-) + NADPH <-> L-aspartate 4-semialdehyde + NADP(+) + phosphate  (intracellular)
   Genes: YE105_C3737
   KEGG R02291

3. L-Homoserine:NAD+ oxidoreductase (MNXR3044_i), EC 1.1.1.3
   H(+) + NADH(2-) + L-aspartate 4-semialdehyde <-> L-homoserine zwitterion + NAD(+)  (intracellular)
   Genes: YE105_C0114 or YE105_C0607
   KEGG R01773

4. L-homoserine:NADP+ oxidoreductase (MNXR3045_i), EC 1.1.1.3
   H(+) + L-aspartate 4-semialdehyde + NADPH <-> L-homoserine zwitterion + NADP(+)  (intracellular)
   Genes: YE105_C0114 or YE105_C0607
   KEGG R01775

5. 2,3,4,5-Tetrahydrodipicolinate:NADP+ oxidoreductase (MNXR1556_i), EC 1.3.1.26
   H(+) + NADPH + (S)-2,3-dihydrodipicolinate <-> (S)-2,3,4,5-tetrahydrodipicolinate(2-) + NADP(+)  (intracellular)
   Genes: YE105_C0625
   KEGG R04199

6. 2,3,4,5-Tetrahydrodipicolinate:NAD+ oxidoreductase (MNXR15595_i), EC 1.3.1.26
   H(+) + NADH(2-) + (S)-2,3-dihydrodipicolinate <-> (S)-2,3,4,5-tetrahydrodipicolinate(2-) + NAD(+)  (intracellular)
   Genes: YE105_C0625
   KEGG R04198

7. Succinyl-CoA:2,3,4,5-tetrahydropyridine-2,6-dicarboxylate N-succinyltransferase (MNXR5036_i), EC 2.3.1.117
   H2O + (S)-2,3,4,5-tetrahydrodipicolinate(2-) + succinyl-CoA(5-) <-> CoA + L-2-succinylamino-6-oxoheptanedioate(3-)  (intracellular)
   Genes: YE105_C0967
   KEGG R04365

8. N-Succinyl-L-2,6-diaminoheptanedioate:2-oxoglutarate amino-transferase (MNXR32377_i), EC 2.6.1.17
   L-2-succinylamino-6-oxoheptanedioate(3-) + L-glutamate <-> N-(3-carboxylatopropionyl)-LL-2,6-diaminopimelate(2-) + 2-oxoglutarate  (intracellular)
   Genes: YE105_C3672
   KEGG R04475

9. N-Succinyl-LL-2,6-diaminoheptanedioate amidohydrolase (MNXR4792_i), EC 3.5.1.18
   succinate(2-) + (2S,6S)-2,6-diaminopimelic acid dizwitterion <-> N-(3-carboxylatopropionyl)-LL-2,6-diaminopimelate(2-) + H2O  (intracellular)
   Genes: YE105_C2942
   KEGG R02734

10. L-aspartate-4-semialdehyde hydro-lyase [adding pyruvate and cyclizing; (2S,4S)-4-hydroxy-2,3,4,5-tetrahydrodipicolinate-forming] (MNXR61396_i), EC 4.3.3.-, 4.3.3.7
   pyruvate + L-aspartate 4-semialdehyde <-> H(+) + H2O + (4S)-4-hydroxy-2,3,4,5-tetrahydro-(2S)-dipicolinate  (intracellular)
   Genes: YE105_C2957
   KEGG R10147

11. UDP-N-acetylmuramoyl-L-alanyl-D-glutamyl-meso-2,6-diaminoheptanedioate:D-alanyl-D-alanine ligase(ADP-forming) (MNXR5251_i), EC 6.3.2.10, 6.3.2.15
   H(+) + UDP-N-acetylmuramoyl-L-alanyl-D-glutamyl-6-carboxy-L-lysyl-D-alanyl-D-alanine + ADP + phosphate <-> UDP-N-acetylmuramoyl-L-alanyl-D-gamma-glutamyl-meso-2,6-diaminoheptanedioate(4-) + ATP + D-alanyl-D-alanine  (intracellular)
   Genes: YE105_C0786
   KEGG R04617

12. UDP-N-acetylmuramoyl-L-alanyl-D-glutamate:(L)-meso-2,6-diaminoheptanedioate gamma-ligase (ADP-forming) (MNXR5186_i), EC 6.3.2.13
   H(+) + UDP-N-acetylmuramoyl-L-alanyl-D-gamma-glutamyl-meso-2,6-diaminoheptanedioate(4-) + ADP + phosphate <-> ATP + meso-2,6-diaminopimelic acid dizwitterion + UDP-N-acetylmuramoyl-L-alanyl-D-glutamate(4-)  (intracellular)
   Genes: YE105_C0785
   KEGG R02788

13. LL-2,6-Diaminoheptanedioate 2-epimerase (MNXR1432_i), EC 5.1.1.7
   (2S,6S)-2,6-diaminopimelic acid dizwitterion <-> meso-2,6-diaminopimelic acid dizwitterion  (intracellular)
   Genes: YE105_C0192
   KEGG R02735

14. meso-2,6-diaminoheptanedioate carboxy-lyase (L-lysine-forming) (MNXR1430_i), EC 4.1.1.20
   H(+) + meso-2,6-diaminopimelic acid dizwitterion <-> CO(2) + L-lysinium(1+)  (intracellular)
   Genes: YE105_C0930
   KEGG R00451

15. 2-Hydroxybutane-1,2,4-tricarboxylate hydro-lyase (MNXR3441_i), EC 4.2.1.114, 4.2.1.36, 4.2.1.79
   H2O + but-1-ene-1,2,4-tricarboxylate <-> (2R)-homocitrate  (intracellular)
   Genes: YE105_C2243
   KEGG R03444